Zeatin biosynthesis in Bacillus cereus BDRD ST24
Subsystem of AGORA2 Bacillus cereus BDRD ST24, a genome-scale metabolic model of Bacillus cereus BDRD ST24, version 2.01. It holds 3 reactions and 3 genes.

1. 2-Isopentenyl-diphosphate:ATP delta2-isopentenyltransferase (2IPDPIPT)
   ATP + Dimethylallyl diphosphate + H+ <-> Isopentenyladenosine-5-triphosphate + Diphosphate  (cytosol)
   Genes: WP_002164656.1 or BCERE0012_RS00325

2. 2-Isopentenyl-diphosphate:ADP delta2-isopentenyltransferase (IPDPIPT)
   ADP + Dimethylallyl diphosphate + H+ <-> Isopnetenyladenosine-5-diphosphate + Diphosphate  (cytosol)
   Genes: WP_002164656.1 or BCERE0012_RS00325

3. Thiazole tautomerase (TenI) (THZT)
   2-[(2R,5Z)-2-Carboxy-4-methylthiazol-5(2H)-ylidene]ethyl phosphate <-> 4-Methyl-5-[2-(phosphonooxy)ethyl]-1,3-thiazole-2-carboxylate  (cytosol)
   Genes: 526974.3.1267_3.peg

Genes: WP_002164656.1, BCERE0012_RS00325, 526974.3.1267_3.peg